Achromobacter xylosoxidans GCA_008631215.1 (cristalzucsd/Achromobacter_xylosoxidans): Transport, Inner Membrane (part 1 of 2)
Organism: Achromobacter xylosoxidans
260 reactions and 217 genes.
The model file names no subsystems; reactions are grouped by the subsystem or pathway that their identifiers have in BiGG, VMH, KEGG or MetaCyc, so a group may be only a fragment of its pathway.

1. Sucrose transport via PEP:Pyr  (periplasm) (SUCptspp)
   Phosphoenolpyruvate [cytoplasm] + Sucrose [periplasm] => Pyruvate [cytoplasm] + Sucrose 6-phosphate [cytoplasm]
   Genes: G_KAA5926627__46__1

2. Pyruvate reversible transport via proton symport (periplasm) (PYRt2rpp)
   Pyruvate [periplasm] + H+ [periplasm] <=> H+ [cytoplasm] + Pyruvate [cytoplasm]

3. Taurine transport via ABC system (periplasm) (TAURabcpp), EC 3.6.3.36
   ATP [cytoplasm] + H2O [cytoplasm] + Taurine [periplasm] => H+ [cytoplasm] + ADP [cytoplasm] + Phosphate [cytoplasm] + Taurine [cytoplasm]
   Genes: G_KAA5925241__46__1 or G_KAA5925239__46__1 or G_KAA5925943__46__1 or G_KAA5926612__46__1 or G_KAA5926613__46__1

4. 2-oxoglutarate reversible transport via symport (periplasm) (AKGt2rpp)
   H+ [periplasm] + 2-Oxoglutarate [periplasm] <=> 2-Oxoglutarate [cytoplasm] + H+ [cytoplasm]
   Genes: G_KAA5925833__46__1 or G_KAA5925833__46__1 or G_KAA5922505__46__1

5. Trehalose transport via PEP:Pyr PTS (periplasm) (TREptspp), EC 2.7.1.69
   Phosphoenolpyruvate [cytoplasm] + Trehalose [periplasm] => Alpha,alpha'-Trehalose 6-phosphate [cytoplasm] + Pyruvate [cytoplasm]
   Genes: G_KAA5924799__46__1

6. L-valine transport via ABC system (periplasm) (VALabcpp)
   L-Valine [periplasm] + ATP [cytoplasm] + H2O [cytoplasm] => H+ [cytoplasm] + ADP [cytoplasm] + Phosphate [cytoplasm] + L-Valine [cytoplasm]
   Genes: (G_KAA5921191__46__1 or G_KAA5924957__46__1 or G_KAA5924957__46__1 or G_KAA5926590__46__1 or G_KAA5925764__46__1 or G_KAA5922748__46__1 or G_KAA5922715__46__1) and (G_KAA5924956__46__1 or G_KAA5924881__46__1 or G_KAA5925765__46__1 or G_KAA5926511__46__1 or G_KAA5922749__46__1 or G_KAA5922716__46__1) and (G_KAA5924955__46__1 or G_KAA5925766__46__1 or G_KAA5922750__46__1) and (G_KAA5924954__46__1 or G_KAA5925767__46__1 or G_KAA5922751__46__1) and (G_KAA5924953__46__1 or G_KAA5924941__46__1)

7. Acetoacetate transport via proton symport  (periplasm) (ACACt2pp)
   H+ [periplasm] + Acetoacetate [periplasm] <=> H+ [cytoplasm] + Acetoacetate [cytoplasm]
   Genes: G_KAA5922733__46__1

8. N-acetyl-D-mannosamine transport via PTS  (periplasm) (ACMANAptspp)
   Phosphoenolpyruvate [cytoplasm] + N-Acetyl-D-mannosamine [periplasm] => N-Acetyl-D-mannosamine 6-phosphate [cytoplasm] + Pyruvate [cytoplasm]

9. Na+/Acetate symport (periplasm) (ACt4pp)
   Sodium [periplasm] + Acetate [periplasm] => Acetate [cytoplasm] + Sodium [cytoplasm]
   Genes: G_KAA5921701__46__1

10. Acetate reversible transport via proton symport (periplasm) (ACt2rpp)
   H+ [periplasm] + Acetate [periplasm] <=> Acetate [cytoplasm] + H+ [cytoplasm]
   Genes: G_KAA5920434__46__1

11. Adenine transport via proton symport (reversible) (periplasm) (ADEt2rpp)
   H+ [periplasm] + Adenine [periplasm] <=> H+ [cytoplasm] + Adenine [cytoplasm]
   Genes: G_KAA5922814__46__1 or G_KAA5924844__46__1 or G_KAA5924844__46__1

12. CO2 transporter via diffusion (periplasm) (CO2tpp)
   CO2 [periplasm] <=> CO2 [cytoplasm]
   Genes: none (spontaneous)

13. L-alanine transport via ABC system (periplasm) (ALAabcpp)
   ATP [cytoplasm] + H2O [cytoplasm] + L-Alanine [periplasm] => H+ [cytoplasm] + ADP [cytoplasm] + Phosphate [cytoplasm] + L-Alanine [cytoplasm]
   Genes: (G_KAA5921191__46__1 or G_KAA5924957__46__1 or G_KAA5924957__46__1 or G_KAA5926590__46__1 or G_KAA5925764__46__1 or G_KAA5922748__46__1 or G_KAA5922715__46__1) and (G_KAA5924956__46__1 or G_KAA5924881__46__1 or G_KAA5925765__46__1 or G_KAA5926511__46__1 or G_KAA5922749__46__1 or G_KAA5922716__46__1) and (G_KAA5924955__46__1 or G_KAA5925766__46__1 or G_KAA5922750__46__1) and (G_KAA5924954__46__1 or G_KAA5925767__46__1 or G_KAA5922751__46__1) and (G_KAA5924953__46__1 or G_KAA5924941__46__1)

14. L-aspartate transport in via proton symport (periplasm) (ASPt2pp)
   H+ [periplasm] + L-Aspartate [periplasm] => H+ [cytoplasm] + L-Aspartate [cytoplasm]
   Genes: G_KAA5924118__46__1

15. L-aspartate uptake via facillitated diffusion (ASPtpp)
   L-Aspartate [periplasm] <=> L-Aspartate [cytoplasm]
   Genes: G_KAA5926512__46__1

16. Guanine transport via diffusion (periplasm) (GUAtpp)
   Guanine [periplasm] <=> Guanine [cytoplasm]
   Genes: G_KAA5924844__46__1

17. Aspartate transport via proton symport (2 H) (periplasm) (ASPt2_2pp)
   2 H+ [periplasm] + L-Aspartate [periplasm] => 2 H+ [cytoplasm] + L-Aspartate [cytoplasm]
   Genes: G_KAA5924118__46__1

18. Hypoxanthine transport (periplasm) (HYXNtpp)
   Hypoxanthine [periplasm] <=> Hypoxanthine [cytoplasm]
   Genes: G_KAA5924844__46__1

19. Nicotinic acid uptake (periplasm) (NACtpp)
   Nicotinate [periplasm] => Nicotinate [cytoplasm]

20. Carnitine/butyrobetaine antiporter (periplasm) (CRNt7pp)
   Gamma-butyrobetaine [cytoplasm] + L-Carnitine [periplasm] => Gamma-butyrobetaine [periplasm] + L-Carnitine [cytoplasm]
   Genes: G_KAA5921604__46__1

21. Fumarate transport via proton symport (2 H) (periplasm) (FUMt2_2pp)
   Fumarate [periplasm] + 2 H+ [periplasm] => 2 H+ [cytoplasm] + Fumarate [cytoplasm]
   Genes: G_KAA5924118__46__1

22. Fumarate transport via diffusion in (periplasm) (FUMt1pp)
   Fumarate [periplasm] <=> Fumarate [cytoplasm]
   Genes: G_KAA5926512__46__1

23. Succinate:fumarate antiporter (periplasm) (SUCFUMtpp)
   Fumarate [periplasm] + Succinate [cytoplasm] <=> Succinate [periplasm] + Fumarate [cytoplasm]

24. Succinate transport via proton symport (2 H) (periplasm) (SUCCt2_2pp)
   2 H+ [periplasm] + Succinate [periplasm] => 2 H+ [cytoplasm] + Succinate [cytoplasm]
   Genes: G_KAA5924118__46__1 or G_KAA5920388__46__1

25. Tartrate/succinate antiporter (periplasm) (TARTRt7pp)
   L-tartrate [periplasm] + Succinate [cytoplasm] <=> L-tartrate [cytoplasm] + Succinate [periplasm]
   Genes: G_KAA5922580__46__1

26. Succinate:malate antiporter (periplasm) (SUCMALtpp)
   L-Malate [periplasm] + Succinate [cytoplasm] <=> Succinate [periplasm] + L-Malate [cytoplasm]

27. Succinate transport via diffusion in (periplasm) (SUCCt1pp)
   Succinate [periplasm] <=> Succinate [cytoplasm]
   Genes: G_KAA5926512__46__1

28. Citrate transport via succinate antiport (periplasm) (CITt7pp)
   Citrate [periplasm] + Succinate [cytoplasm] => Succinate [periplasm] + Citrate [cytoplasm]
   Genes: G_KAA5922580__46__1

29. Cytosine transport in via proton symport (periplasm) (CSNt2pp)
   H+ [periplasm] + Cytosine [periplasm] => H+ [cytoplasm] + Cytosine [cytoplasm]

30. Acetaldehyde reversible transport (periplasm) (ACALDtpp)
   Acetaldehyde [periplasm] <=> Acetaldehyde [cytoplasm]
   Genes: none (spontaneous)

31. 2-dehydro-3-deoxy-D-gluconate transport via proton symport, reversible (periplasm) (DDGLCNt2rpp)
   H+ [periplasm] + 2-Dehydro-3-deoxy-D-gluconate [periplasm] <=> 2-Dehydro-3-deoxy-D-gluconate [cytoplasm] + H+ [cytoplasm]
   Genes: G_KAA5926199__46__1

32. Butanesulfonate transport via ABC system (periplasm) (BUTSO3abcpp)
   ATP [cytoplasm] + Butanesulfonate [periplasm] + H2O [cytoplasm] => H+ [cytoplasm] + ADP [cytoplasm] + Phosphate [cytoplasm] + Butanesulfonate [cytoplasm]
   Genes: (G_KAA5919902__46__1 and G_KAA5919897__46__1 and G_KAA5919895__46__1) or (G_KAA5925241__46__1 and G_KAA5925239__46__1 and (G_KAA5925240__46__1 or G_KAA5925240__46__1))

33. Butyrate transport via proton symport, reversible (periplasm) (BUTt2rpp)
   H+ [periplasm] + Butyrate (n-C4:0) [periplasm] <=> H+ [cytoplasm] + Butyrate (n-C4:0) [cytoplasm]
   Genes: G_KAA5922733__46__1

34. Enterochelin transport (secretion) (FEENTERtpp)
   H+ [periplasm] + Enterochelin [cytoplasm] => H+ [cytoplasm] + Enterochelin [periplasm]
   Genes: G_KAA5918982__46__1

35. L-carnitine/D-carnitine antiporter (periplasm) (CRNt8pp)
   L-Carnitine [periplasm] + D-Carnitine [cytoplasm] => D-Carnitine [periplasm] + L-Carnitine [cytoplasm]
   Genes: G_KAA5921604__46__1

36. Phenylacetaldehyde reversible transport via proton symport (periplasm) (PACALDt2rpp)
   H+ [periplasm] + Phenylacetaldehyde [periplasm] <=> H+ [cytoplasm] + Phenylacetaldehyde [cytoplasm]

37. Isethionate transport via ABC system (periplasm) (ISETACabcpp)
   Isethionic acid [periplasm] + ATP [cytoplasm] + H2O [cytoplasm] => H+ [cytoplasm] + ADP [cytoplasm] + Phosphate [cytoplasm] + Isethionic acid [cytoplasm]
   Genes: (G_KAA5925241__46__1 and G_KAA5925239__46__1 and (G_KAA5925240__46__1 or G_KAA5925240__46__1)) or (G_KAA5919902__46__1 and G_KAA5919897__46__1 and G_KAA5919895__46__1) or G_KAA5926612__46__1

38. Na+/myo-inositol symporter (periplasm) (INOSTt4pp)
   Sodium [periplasm] + Myo-Inositol [periplasm] => Myo-Inositol [cytoplasm] + Sodium [cytoplasm]

39. Formaldehyde transport via diffusion (periplasm) (FALDtpp)
   Formaldehyde [periplasm] <=> Formaldehyde [cytoplasm]
   Genes: none (spontaneous)

40. L-lactate reversible transport via proton symport (periplasm) (L_LACt2rpp)
   H+ [periplasm] + L-Lactate [periplasm] <=> H+ [cytoplasm] + L-Lactate [cytoplasm]

41. Malate transport via proton symport (2 H) (periplasm) (MALt2_2pp)
   2 H+ [periplasm] + L-Malate [periplasm] => 2 H+ [cytoplasm] + L-Malate [cytoplasm]
   Genes: G_KAA5924118__46__1

42. Malate transport via proton symport (3 H) (periplasm) (MALt2_3pp)
   3 H+ [periplasm] + L-Malate [periplasm] => 3 H+ [cytoplasm] + L-Malate [cytoplasm]
   Genes: G_KAA5921870__46__1 or G_KAA5922530__46__1 or G_KAA5921843__46__1 or G_KAA5919021__46__1 or G_KAA5925255__46__1

43. NMN permease (periplasm) (NMNPtpp)
   NMN [periplasm] => NMN [cytoplasm]
   Genes: G_KAA5924436__46__1 or G_KAA5921092__46__1

44. Pantothenate sodium symporter (periplasm) (PNTOt4pp)
   (R)-Pantothenate [periplasm] + Sodium [periplasm] => (R)-Pantothenate [cytoplasm] + Sodium [cytoplasm]

45. D-methionine transport via ABC system (periplasm) (METDabcpp)
   ATP [cytoplasm] + H2O [cytoplasm] + D-Methionine [periplasm] => H+ [cytoplasm] + D-Methionine [cytoplasm] + ADP [cytoplasm] + Phosphate [cytoplasm]
   Genes: ((G_KAA5919893__46__1 or G_KAA5919901__46__1 or G_KAA5922022__46__1 or G_KAA5924970__46__1 or G_KAA5925898__46__1 or G_KAA5922696__46__1 or G_KAA5922584__46__1) and (G_KAA5919899__46__1 or G_KAA5922024__46__1 or G_KAA5922024__46__1)) or G_KAA5919900__46__1 or G_KAA5922023__46__1 or G_KAA5925896__46__1

46. L-idonate transport via proton symport, reversible (periplasm) (IDONt2rpp), EC 3.6.3
   H+ [periplasm] + L-Idonate [periplasm] <=> H+ [cytoplasm] + L-Idonate [cytoplasm]
   Genes: G_KAA5918929__46__1

47. L-isoleucine transport via ABC system (periplasm) (ILEabcpp)
   ATP [cytoplasm] + L-Isoleucine [periplasm] + H2O [cytoplasm] => H+ [cytoplasm] + ADP [cytoplasm] + Phosphate [cytoplasm] + L-Isoleucine [cytoplasm]
   Genes: (G_KAA5921191__46__1 or G_KAA5924957__46__1 or G_KAA5924957__46__1 or G_KAA5926590__46__1 or G_KAA5925764__46__1 or G_KAA5922748__46__1 or G_KAA5922715__46__1) and (G_KAA5924956__46__1 or G_KAA5924881__46__1 or G_KAA5925765__46__1 or G_KAA5926511__46__1 or G_KAA5922749__46__1 or G_KAA5922716__46__1) and (G_KAA5924955__46__1 or G_KAA5925766__46__1 or G_KAA5922750__46__1) and (G_KAA5924954__46__1 or G_KAA5925767__46__1 or G_KAA5922751__46__1) and (G_KAA5924953__46__1 or G_KAA5924941__46__1)

48. L-proline transport via ABC system (periplasm) (PROabcpp)
   ATP [cytoplasm] + L-Proline [periplasm] + H2O [cytoplasm] => H+ [cytoplasm] + ADP [cytoplasm] + Phosphate [cytoplasm] + L-Proline [cytoplasm]
   Genes: G_KAA5926503__46__1 and G_KAA5926504__46__1

49. Putrescine transport via ABC system (periplasm) (PTRCabcpp), EC 3.6.3.31
   Putrescine [periplasm] + ATP [cytoplasm] + H2O [cytoplasm] => H+ [cytoplasm] + ADP [cytoplasm] + Phosphate [cytoplasm] + Putrescine [cytoplasm]
   Genes: (G_KAA5921289__46__1 and G_KAA5921290__46__1 and G_KAA5921288__46__1 and G_KAA5921291__46__1) or (G_KAA5920502__46__1 and (G_KAA5920501__46__1 or G_KAA5924865__46__1) and G_KAA5920499__46__1 and G_KAA5920500__46__1)

50. Putrescine/ornithine antiporter (periplasm) (PTRCORNt7pp)
   Putrescine [periplasm] + Ornithine [cytoplasm] <=> Ornithine [periplasm] + Putrescine [cytoplasm]
   Genes: G_KAA5921938__46__1

51. Ornithine transport via ABC system (periplasm) (ORNabcpp), EC 3.6.3.21
   ATP [cytoplasm] + Ornithine [periplasm] + H2O [cytoplasm] => H+ [cytoplasm] + ADP [cytoplasm] + Phosphate [cytoplasm] + Ornithine [cytoplasm]
   Genes: G_KAA5925750__46__1 and G_KAA5923318__46__1 and G_KAA5923226__46__1

52. L-carnitine transport via ABC system (periplasm) (CRNabcpp)
   ATP [cytoplasm] + L-Carnitine [periplasm] + H2O [cytoplasm] => H+ [cytoplasm] + ADP [cytoplasm] + Phosphate [cytoplasm] + L-Carnitine [cytoplasm]
   Genes: G_KAA5926503__46__1 and G_KAA5926504__46__1

53. Crotonobetaine transport via ABC system (periplasm) (CTBTabcpp)
   Crotonobetaine [periplasm] + ATP [cytoplasm] + H2O [cytoplasm] => H+ [cytoplasm] + Crotonobetaine [cytoplasm] + ADP [cytoplasm] + Phosphate [cytoplasm]
   Genes: (G_KAA5926505__46__1 or G_KAA5921543__46__1) and G_KAA5926503__46__1

54. D-fructuronate transport via proton symport, reversible (periplasm) (FRUURt2rpp)
   H+ [periplasm] + D-Fructuronate [periplasm] <=> H+ [cytoplasm] + D-Fructuronate [cytoplasm]
   Genes: G_KAA5918929__46__1

55. S-methylmethionine permease (periplasm) (MMETt2pp)
   H+ [periplasm] + S-Methyl-L-methionine [periplasm] => H+ [cytoplasm] + S-Methyl-L-methionine [cytoplasm]
   Genes: G_KAA5926593__46__1

56. Glycolate transport via sodium symport (periplasm) (GLYCLTt4pp)
   Sodium [periplasm] + Glycolate [periplasm] => Glycolate [cytoplasm] + Sodium [cytoplasm]
   Genes: G_KAA5921701__46__1

57. Glycolate transport via proton symport, reversible (periplasm) (GLYCLTt2rpp)
   H+ [periplasm] + Glycolate [periplasm] <=> H+ [cytoplasm] + Glycolate [cytoplasm]

58. Glycerol transport via channel (periplasm) (GLYCtpp)
   Glycerol [cytoplasm] <=> Glycerol [periplasm]

59. H2O transport via diffusion (periplasm) (H2Otpp)
   H2O [periplasm] <=> H2O [cytoplasm]
   Genes: G_KAA5925713__46__1

60. L-glutamine transport via ABC system (periplasm) (GLNabcpp), EC 3.6.3.21
   ATP [cytoplasm] + L-Glutamine [periplasm] + H2O [cytoplasm] => H+ [cytoplasm] + ADP [cytoplasm] + Phosphate [cytoplasm] + L-Glutamine [cytoplasm]
   Genes: G_KAA5924895__46__1 and G_KAA5924896__46__1 and G_KAA5924894__46__1

61. L-glutamate transport via proton symport, reversible (periplasm) (GLUt2rpp)
   H+ [periplasm] + L-Glutamate [periplasm] <=> H+ [cytoplasm] + L-Glutamate [cytoplasm]
   Genes: G_KAA5924118__46__1

62. 4-aminobutyrate/glutamate antiport (periplasm) (GLUABUTt7pp)
   4-Aminobutanoate [cytoplasm] + L-Glutamate [periplasm] <=> 4-Aminobutanoate [periplasm] + L-Glutamate [cytoplasm]
   Genes: G_KAA5923230__46__1

63. 4-aminobutyrate transport in via proton symport (periplasm) (ABUTt2pp)
   H+ [periplasm] + 4-Aminobutanoate [periplasm] => H+ [cytoplasm] + 4-Aminobutanoate [cytoplasm]
   Genes: G_KAA5926714__46__1

64. Na+/glutamate symport (periplasm) (GLUt4pp)
   Sodium [periplasm] + L-Glutamate [periplasm] => L-Glutamate [cytoplasm] + Sodium [cytoplasm]
   Genes: G_KAA5920650__46__1

65. Glyceraldehyde facilitated diffusion (periplasm) (GLYALDtpp)
   D-Glyceraldehyde [periplasm] <=> D-Glyceraldehyde [cytoplasm]
   Genes: G_KAA5925713__46__1

66. D-galacturonate transport via proton symport, reversible (periplasm) (GALURt2rpp)
   H+ [periplasm] + D-Galacturonate [periplasm] <=> H+ [cytoplasm] + D-Galacturonate [cytoplasm]
   Genes: G_KAA5922824__46__1 or G_KAA5922964__46__1

67. D-gluconate transport via proton symport, reversible (periplasm) (GLCNt2rpp)
   H+ [periplasm] + D-Gluconate [periplasm] <=> H+ [cytoplasm] + D-Gluconate [cytoplasm]
   Genes: G_KAA5918929__46__1

68. Urea transport via facilitate diffusion (periplasm) (UREAtpp)
   Urea [periplasm] <=> Urea [cytoplasm]
   Genes: G_KAA5925234__46__1

69. Xanthine transport in via proton symport (periplasm) (XANt2pp)
   H+ [periplasm] + Xanthine [periplasm] => H+ [cytoplasm] + Xanthine [cytoplasm]
   Genes: G_KAA5922814__46__1

70. D-glucuronate transport via proton symport, reversible (periplasm) (GLCURt2rpp)
   H+ [periplasm] + D-Glucuronate [periplasm] <=> H+ [cytoplasm] + D-Glucuronate [cytoplasm]
   Genes: G_KAA5926199__46__1

71. Guanine transport in via proton symport (periplasm) (GUAt2pp)
   H+ [periplasm] + Guanine [periplasm] => H+ [cytoplasm] + Guanine [cytoplasm]
   Genes: G_KAA5922814__46__1

72. H2s transport (periplasm) (H2St1pp)
   Hydrogen sulfide [cytoplasm] => Hydrogen sulfide [periplasm]
   Genes: none (spontaneous)

73. L-homoserineserine efflux via proton symport (HOMt2pp)
   H+ [periplasm] + L-Homoserine [cytoplasm] => H+ [cytoplasm] + L-Homoserine [periplasm]
   Genes: G_KAA5922686__46__1 or G_KAA5922689__46__1 or G_KAA5918987__46__1 or G_KAA5918972__46__1 or G_KAA5918945__46__1 or G_KAA5920632__46__1 or G_KAA5924429__46__1 or G_KAA5925923__46__1 or G_KAA5926332__46__1 or G_KAA5922689__46__1 or G_KAA5922635__46__1 or G_KAA5922635__46__1

74. O-Acetyl-L-serine export via facilitated transport (ACSERtpp)
   O-Acetyl-L-serine [cytoplasm] => O-Acetyl-L-serine [periplasm]
   Genes: G_KAA5920632__46__1 or G_KAA5919666__46__1

75. Phosphatidylglycerol transport via ABC system (n-C16:1, periplasm) (PG161abcpp)
   Phosphatidylglycerol (dihexadec-9-enoyl, n-C16:1) [cytoplasm] + ATP [cytoplasm] + H2O [cytoplasm] => H+ [cytoplasm] + ADP [cytoplasm] + Phosphate [cytoplasm] + Phosphatidylglycerol (dihexadec-9-enoyl, n-C16:1) [periplasm]
   Genes: G_KAA5921314__46__1

76. Phosphatidylglycerophosphate transport via ABC system (n-C12:0, periplasm) (PGP120abcpp)
   ATP [cytoplasm] + H2O [cytoplasm] + Phosphatidylglycerophosphate (didodecanoyl, n-C12:0) [cytoplasm] => H+ [cytoplasm] + ADP [cytoplasm] + Phosphate [cytoplasm] + Phosphatidylglycerophosphate (didodecanoyl, n-C12:0) [periplasm]
   Genes: G_KAA5921314__46__1

77. Phosphatidylglycerophosphate transport via ABC system (n-C16:1, periplasm) (PGP161abcpp)
   ATP [cytoplasm] + Phosphatidylglycerophosphate (dihexadec-9-enoyl, n-C16:1) [cytoplasm] + H2O [cytoplasm] => H+ [cytoplasm] + ADP [cytoplasm] + Phosphate [cytoplasm] + Phosphatidylglycerophosphate (dihexadec-9-enoyl, n-C16:1) [periplasm]
   Genes: G_KAA5921314__46__1

78. Phosphatidylglycerophosphate transport via ABC system (n-C18:1, periplasm) (PGP181abcpp)
   ATP [cytoplasm] + H2O [cytoplasm] + Phosphatidylglycerophosphate (dioctadec-11-enoyl, n-C18:1) [cytoplasm] => H+ [cytoplasm] + ADP [cytoplasm] + Phosphate [cytoplasm] + Phosphatidylglycerophosphate (dioctadec-11-enoyl, n-C18:1) [periplasm]
   Genes: G_KAA5921314__46__1

79. Phosphatidate transport via ABC system (n-C12:0, periplasm) (PA120abcpp)
   ATP [cytoplasm] + H2O [cytoplasm] + 1,2-didodecanoyl-sn-glycerol 3-phosphate [cytoplasm] => H+ [cytoplasm] + ADP [cytoplasm] + Phosphate [cytoplasm] + 1,2-didodecanoyl-sn-glycerol 3-phosphate [periplasm]
   Genes: G_KAA5921314__46__1

80. Phosphatidate transport via ABC system (n-C16:0, periplasm) (PA160abcpp)
   1,2-dihexadecanoyl-sn-glycerol 3-phosphate [cytoplasm] + ATP [cytoplasm] + H2O [cytoplasm] => H+ [cytoplasm] + ADP [cytoplasm] + Phosphate [cytoplasm] + 1,2-dihexadecanoyl-sn-glycerol 3-phosphate [periplasm]
   Genes: G_KAA5921314__46__1

81. Hexanoate transport via proton symport, reversible (periplasm) (HEXt2rpp)
   H+ [periplasm] + Hexanoate (n-C6:0) [periplasm] <=> H+ [cytoplasm] + Hexanoate (n-C6:0) [cytoplasm]
   Genes: G_KAA5922733__46__1

82. Sn-glycerol-3-phosphoethanolamine transport via ABC system (periplasm) (G3PEabcpp)
   Sn-Glycero-3-phosphoethanolamine [periplasm] + ATP [cytoplasm] + H2O [cytoplasm] => H+ [cytoplasm] + ADP [cytoplasm] + Phosphate [cytoplasm] + Sn-Glycero-3-phosphoethanolamine [cytoplasm]
   Genes: (G_KAA5918960__46__1 or G_KAA5924949__46__1) and (G_KAA5918959__46__1 or G_KAA5924946__46__1) and G_KAA5924947__46__1 and G_KAA5924948__46__1

83. Sn-glycerol-3-phosphocholine transport via ABC system (periplasm) (G3PCabcpp)
   ATP [cytoplasm] + Sn-Glycero-3-phosphocholine [periplasm] + H2O [cytoplasm] => H+ [cytoplasm] + Sn-Glycero-3-phosphocholine [cytoplasm] + ADP [cytoplasm] + Phosphate [cytoplasm]
   Genes: (G_KAA5918960__46__1 or G_KAA5924949__46__1) and (G_KAA5918959__46__1 or G_KAA5924946__46__1) and G_KAA5924947__46__1 and G_KAA5924948__46__1

84. Phosphatidate transport via ABC system (n-C18:1, periplasm) (PA181abcpp)
   1,2-dioctadec-11-enoyl-sn-glycerol 3-phosphate [cytoplasm] + ATP [cytoplasm] + H2O [cytoplasm] => H+ [cytoplasm] + ADP [cytoplasm] + Phosphate [cytoplasm] + 1,2-dioctadec-11-enoyl-sn-glycerol 3-phosphate [periplasm]
   Genes: G_KAA5921314__46__1

85. Phosphatidylglycerol transport via ABC system (n-C16:0, periplasm) (PG160abcpp)
   ATP [cytoplasm] + Phosphatidylglycerol (dihexadecanoyl, n-C16:0) [cytoplasm] + H2O [cytoplasm] => H+ [cytoplasm] + ADP [cytoplasm] + Phosphate [cytoplasm] + Phosphatidylglycerol (dihexadecanoyl, n-C16:0) [periplasm]
   Genes: G_KAA5921314__46__1

86. Phosphatidylglycerophosphate transport via ABC system (n-C14:0, periplasm) (PGP140abcpp)
   ATP [cytoplasm] + Phosphatidylglycerophosphate (ditetradecanoyl, n-C14:0) [cytoplasm] + H2O [cytoplasm] => H+ [cytoplasm] + ADP [cytoplasm] + Phosphate [cytoplasm] + Phosphatidylglycerophosphate (ditetradecanoyl, n-C14:0) [periplasm]
   Genes: G_KAA5921314__46__1

87. Hydrogen transport diffusion (periplasm) (H2tpp)
   Hydrogen [periplasm] <=> Hydrogen [cytoplasm]
   Genes: none (spontaneous)

88. KDO(2)-lipid IV A transport via ABC system (periplasm) (K2L4Aabcpp)
   ATP [cytoplasm] + H2O [cytoplasm] + KDO(2)-lipid IV(A) [cytoplasm] => H+ [cytoplasm] + ADP [cytoplasm] + Phosphate [cytoplasm] + KDO(2)-lipid IV(A) [periplasm]
   Genes: G_KAA5921314__46__1

89. Phosphatidylethanolamine transport via ABC system (n-C14:1, periplasm) (PE141abcpp)
   ATP [cytoplasm] + Phosphatidylethanolamine (ditetradec-7-enoyl, n-C14:1) [cytoplasm] + H2O [cytoplasm] => H+ [cytoplasm] + ADP [cytoplasm] + Phosphate [cytoplasm] + Phosphatidylethanolamine (ditetradec-7-enoyl, n-C14:1) [periplasm]
   Genes: G_KAA5921314__46__1

90. Phosphatidylethanolamine transport via ABC system (n-C16:0, periplasm) (PE160abcpp)
   ATP [cytoplasm] + Phosphatidylethanolamine (dihexadecanoyl, n-C16:0) [cytoplasm] + H2O [cytoplasm] => H+ [cytoplasm] + ADP [cytoplasm] + Phosphate [cytoplasm] + Phosphatidylethanolamine (dihexadecanoyl, n-C16:0) [periplasm]
   Genes: G_KAA5921314__46__1

91. Phosphatidylethanolamine transport via ABC system (n-C16:1, periplasm) (PE161abcpp)
   ATP [cytoplasm] + H2O [cytoplasm] + Phosphatidylethanolamine (dihexadec-9enoyl, n-C16:1) [cytoplasm] => H+ [cytoplasm] + ADP [cytoplasm] + Phosphate [cytoplasm] + Phosphatidylethanolamine (dihexadec-9enoyl, n-C16:1) [periplasm]
   Genes: G_KAA5921314__46__1

92. Phosphatidylglycerol transport via ABC system (n-C14:0, periplasm) (PG140abcpp)
   ATP [cytoplasm] + H2O [cytoplasm] + Phosphatidylglycerol (ditetradecanoyl, n-C14:0) [cytoplasm] => H+ [cytoplasm] + ADP [cytoplasm] + Phosphate [cytoplasm] + Phosphatidylglycerol (ditetradecanoyl, n-C14:0) [periplasm]
   Genes: G_KAA5921314__46__1

93. Phosphatidylglycerol transport via ABC system (n-C14:1, periplasm) (PG141abcpp)
   ATP [cytoplasm] + H2O [cytoplasm] + Phosphatidylglycerol (ditetradec-7-enoyl, n-C14:1) [cytoplasm] => H+ [cytoplasm] + Phosphatidylglycerol (ditetradec-7-enoyl, n-C14:1) [periplasm] + ADP [cytoplasm] + Phosphate [cytoplasm]
   Genes: G_KAA5921314__46__1

94. Phosphatidylglycerol transport via ABC system (n-C18:0, periplasm) (PG180abcpp)
   ATP [cytoplasm] + Phosphatidylglycerol (dioctadecanoyl, n-C18:0) [cytoplasm] + H2O [cytoplasm] => H+ [cytoplasm] + ADP [cytoplasm] + Phosphate [cytoplasm] + Phosphatidylglycerol (dioctadecanoyl, n-C18:0) [periplasm]
   Genes: G_KAA5921314__46__1

95. Phosphatidylglycerol transport via ABC system (n-C18:1, periplasm) (PG181abcpp)
   ATP [cytoplasm] + H2O [cytoplasm] + Phosphatidylglycerol (dioctadec-11-enoyl, n-C18:1) [cytoplasm] => H+ [cytoplasm] + ADP [cytoplasm] + Phosphate [cytoplasm] + Phosphatidylglycerol (dioctadec-11-enoyl, n-C18:1) [periplasm]
   Genes: G_KAA5921314__46__1

96. Phosphatidylglycerophosphate transport via ABC system (n-C14:1, periplasm) (PGP141abcpp)
   Phosphatidylglycerophosphate (ditetradec-7-enoyl, n-C14:1) [cytoplasm] + ATP [cytoplasm] + H2O [cytoplasm] => H+ [cytoplasm] + ADP [cytoplasm] + Phosphate [cytoplasm] + Phosphatidylglycerophosphate (ditetradec-7-enoyl, n-C14:1) [periplasm]
   Genes: G_KAA5921314__46__1

97. Phosphatidylglycerophosphate transport via ABC system (n-C16:0, periplasm) (PGP160abcpp)
   ATP [cytoplasm] + Phosphatidylglycerophosphate (dihexadecanoyl, n-C16:0) [cytoplasm] + H2O [cytoplasm] => H+ [cytoplasm] + Phosphatidylglycerophosphate (dihexadecanoyl, n-C16:0) [periplasm] + ADP [cytoplasm] + Phosphate [cytoplasm]
   Genes: G_KAA5921314__46__1

98. Phosphatidylglycerophosphate transport via ABC system (n-C18:0, periplasm) (PGP180abcpp)
   ATP [cytoplasm] + H2O [cytoplasm] + Phosphatidylglycerophosphate (dioctadecanoyl, n-C18:0) [cytoplasm] => H+ [cytoplasm] + ADP [cytoplasm] + Phosphate [cytoplasm] + Phosphatidylglycerophosphate (dioctadecanoyl, n-C18:0) [periplasm]
   Genes: G_KAA5923302__46__1

99. Phosphatidate transport via ABC system (n-C14:0, periplasm) (PA140abcpp)
   1,2-ditetradecanoyl-sn-glycerol 3-phosphate [cytoplasm] + ATP [cytoplasm] + H2O [cytoplasm] => H+ [cytoplasm] + ADP [cytoplasm] + Phosphate [cytoplasm] + 1,2-ditetradecanoyl-sn-glycerol 3-phosphate [periplasm]
   Genes: G_KAA5921314__46__1

100. Phosphatidylglycerol transport via ABC system (n-C12:0, periplasm) (PG120abcpp)
   Phosphatidylglycerol (didodecanoyl, n-C12:0) [cytoplasm] + ATP [cytoplasm] + H2O [cytoplasm] => H+ [cytoplasm] + ADP [cytoplasm] + Phosphate [cytoplasm] + Phosphatidylglycerol (didodecanoyl, n-C12:0) [periplasm]
   Genes: G_KAA5921314__46__1

101. Phosphatidylethanolamine transport via ABC system (n-C14:0, periplasm) (PE140abcpp)
   ATP [cytoplasm] + H2O [cytoplasm] + Phosphatidylethanolamine (ditetradecanoyl, n-C14:0) [cytoplasm] => H+ [cytoplasm] + Phosphatidylethanolamine (ditetradecanoyl, n-C14:0) [periplasm] + ADP [cytoplasm] + Phosphate [cytoplasm]
   Genes: G_KAA5921314__46__1

102. Phosphatidate transport via ABC system (n-C14:1, periplasm) (PA141abcpp)
   1,2-ditetradec-7-enoyl-sn-glycerol 3-phosphate [cytoplasm] + ATP [cytoplasm] + H2O [cytoplasm] => H+ [cytoplasm] + ADP [cytoplasm] + Phosphate [cytoplasm] + 1,2-ditetradec-7-enoyl-sn-glycerol 3-phosphate [periplasm]
   Genes: G_KAA5921314__46__1

103. Phosphatidate transport via ABC system (n-C16:1, periplasm) (PA161abcpp)
   ATP [cytoplasm] + 1,2-dihexadec-9-enoyl-sn-glycerol 3-phosphate [cytoplasm] + H2O [cytoplasm] => H+ [cytoplasm] + ADP [cytoplasm] + Phosphate [cytoplasm] + 1,2-dihexadec-9-enoyl-sn-glycerol 3-phosphate [periplasm]
   Genes: G_KAA5921314__46__1

104. Phosphatidate transport via ABC system (n-C18:0, periplasm) (PA180abcpp)
   ATP [cytoplasm] + H2O [cytoplasm] + 1,2-dioctadecanoyl-sn-glycerol 3-phosphate [cytoplasm] => H+ [cytoplasm] + ADP [cytoplasm] + Phosphate [cytoplasm] + 1,2-dioctadecanoyl-sn-glycerol 3-phosphate [periplasm]
   Genes: G_KAA5921314__46__1

105. Phosphatidylethanolamine transport via ABC system (n-C12:0, periplasm) (PE120abcpp)
   ATP [cytoplasm] + Phosphatidylethanolamine (didodecanoyl, n-C12:0) [cytoplasm] + H2O [cytoplasm] => H+ [cytoplasm] + Phosphatidylethanolamine (didodecanoyl, n-C12:0) [periplasm] + ADP [cytoplasm] + Phosphate [cytoplasm]
   Genes: G_KAA5921314__46__1

106. Phosphatidylethanolamine transport via ABC system (n-C18:0, periplasm) (PE180abcpp)
   ATP [cytoplasm] + H2O [cytoplasm] + Phosphatidylethanolamine (dioctadecanoyl, n-C18:0) [cytoplasm] => H+ [cytoplasm] + ADP [cytoplasm] + Phosphate [cytoplasm] + Phosphatidylethanolamine (dioctadecanoyl, n-C18:0) [periplasm]
   Genes: G_KAA5921314__46__1

107. Phosphatidylethanolamine transport via ABC system (n-C18:1, periplasm) (PE181abcpp)
   ATP [cytoplasm] + Phosphatidylethanolamine (dioctadec-11-enoyl, n-C18:1) [cytoplasm] + H2O [cytoplasm] => H+ [cytoplasm] + ADP [cytoplasm] + Phosphate [cytoplasm] + Phosphatidylethanolamine (dioctadec-11-enoyl, n-C18:1) [periplasm]
   Genes: G_KAA5921314__46__1

108. Thiol:disulfide reductase (DsbG) (TDSR2)
   Fused thiol:disulfide interchange protein (reduced) [cytoplasm] + Periplasmic disulfide isomerase/thiol-disulphide oxidase (oxidized) [periplasm] => Fused thiol:disulfide interchange protein (oxidized) [cytoplasm] + Periplasmic disulfide isomerase/thiol-disulphide oxidase (reduced) [periplasm]
   Genes: G_KAA5923074__46__1 or G_KAA5922406__46__1

109. 5-Dehydro-D-gluconate transport via proton symport, reversible (periplasm) (5DGLCNt2rpp)
   H+ [periplasm] + 5-Dehydro-D-gluconate [periplasm] <=> H+ [cytoplasm] + 5-Dehydro-D-gluconate [cytoplasm]
   Genes: G_KAA5918929__46__1

110. L-alanine transport in via sodium symport (periplasm) (ALAt4pp)
   Sodium [periplasm] + L-Alanine [periplasm] => L-Alanine [cytoplasm] + Sodium [cytoplasm]

111. D-Malate transport via proton symport (2 H) (periplasm) (MALDt2_2pp)
   2 H+ [periplasm] + D-Malate [periplasm] => 2 H+ [cytoplasm] + D-Malate [cytoplasm]
   Genes: G_KAA5924118__46__1

112. Fructoselysine transport via proton symport (periplasm) (FRULYSt2pp)
   H+ [periplasm] + Fructoselysine [periplasm] => H+ [cytoplasm] + Fructoselysine [cytoplasm]
   Genes: G_KAA5926593__46__1

113. Psicoselysine transport via proton symport (periplasm) (PSCLYSt2pp)
   H+ [periplasm] + Psicoselysine [periplasm] => H+ [cytoplasm] + Psicoselysine [cytoplasm]
   Genes: G_KAA5926593__46__1

114. Methanol reversible transport via diffusion (periplasm) (MEOHtrpp)
   Methanol [periplasm] <=> Methanol [cytoplasm]
   Genes: none (spontaneous)

115. Ethanol reversible transport via diffusion (periplasm) (ETOHtrpp)
   Ethanol [periplasm] <=> Ethanol [cytoplasm]
   Genes: none (spontaneous)

116. Dimethyl sulfoxide transport via diffusion (periplasm) (DMSOtpp)
   Dimethyl sulfoxide [periplasm] <=> Dimethyl sulfoxide [cytoplasm]
   Genes: none (spontaneous)

117. Pyridoxal import (PYDXtpp)
   Pyridoxal [periplasm] => Pyridoxal [cytoplasm]

118. Na+/ 2,3-Dioxo-L-gulonate symport (periplasm) (23DOGULNt4pp)
   Sodium [periplasm] + 2,3-Dioxo-L-gulonate [periplasm] => 2,3-Dioxo-L-gulonate [cytoplasm] + Sodium [cytoplasm]
   Genes: G_KAA5924302__46__1 and G_KAA5924301__46__1

119. L-tryptophan transport out (periplasm) (TRPtipp)
   L-Tryptophan [cytoplasm] => L-Tryptophan [periplasm]
   Genes: G_KAA5921250__46__1

120. L-tyrosine transport out (periplasm) (TYRtipp)
   L-Tyrosine [cytoplasm] => L-Tyrosine [periplasm]
   Genes: G_KAA5921250__46__1

121. L-phenylalanine transport out (periplasm) (PHEtipp)
   L-Phenylalanine [cytoplasm] => L-Phenylalanine [periplasm]
   Genes: G_KAA5921250__46__1

122. Quinate transport (periplasm) (QUIN2tpp)
   Quinate [periplasm] <=> Quinate [cytoplasm]

123. Cystine efflux transport (CYSItpp)
   L Cystine [cytoplasm] => L Cystine [periplasm]
   Genes: G_KAA5918700__46__1

124. 4-hydroxybenzoate transport out via antiporter (4HBZt3pp)
   H+ [periplasm] + 4-Hydroxybenzoate [cytoplasm] => H+ [cytoplasm] + 4-Hydroxybenzoate [periplasm]
   Genes: G_KAA5925261__46__1

125. L-isoleucine reversible transport via proton symport (periplasm) (ILEt2rpp)
   H+ [periplasm] + L-Isoleucine [periplasm] => H+ [cytoplasm] + L-Isoleucine [cytoplasm]

126. 1-O-methyl-Beta-D-glucuronate transport via proton symport (periplasm) (METGLCURt2pp)
   H+ [periplasm] + 1-O-methyl-Beta-D-glucuronate [periplasm] => 1-O-methyl-Beta-D-glucuronate [cytoplasm] + H+ [cytoplasm]

127. Copper transport out via permease (no H+) (CUt2pp)
   Cu+ [cytoplasm] => Cu+ [periplasm]
   Genes: G_KAA5924585__46__1 or G_KAA5920511__46__1 or G_KAA5918922__46__1 or G_KAA5920511__46__1 or G_KAA5926257__46__1 or G_KAA5926066__46__1 or G_KAA5926066__46__1

128. Uric acid transporter (URATEtpp)
   H+ [periplasm] + Urate [periplasm] => H+ [cytoplasm] + Urate [cytoplasm]
   Genes: G_KAA5920459__46__1 or G_KAA5922814__46__1

129. L-valine reversible transport via proton symport (periplasm) (VALt2rpp)
   L-Valine [periplasm] + H+ [periplasm] => H+ [cytoplasm] + L-Valine [cytoplasm]

130. (S)-Propane-1,2-diol facilitated transport (periplasm) (12PPDStpp)
   (S)-Propane-1,2-diol [periplasm] <=> (S)-Propane-1,2-diol [cytoplasm]

131. Fumarate transport via proton symport (3 H) (periplasm) (FUMt2_3pp)
   Fumarate [periplasm] + 3 H+ [periplasm] => 3 H+ [cytoplasm] + Fumarate [cytoplasm]

132. 2-Acyl-sn-glycero-3-phosphatidate (n-C14:1) transporter via facilitated diffusion (periplasm) (2AGPA141tipp)
   2-tetradec-7-enoyl-sn-glycerol 3-phosphate [periplasm] => 2-tetradec-7-enoyl-sn-glycerol 3-phosphate [cytoplasm]
   Genes: G_KAA5921561__46__1

133. 2-Acyl-sn-glycero-3-phosphatidate (n-C18:0) transporter via facilitated diffusion (periplasm) (2AGPA180tipp)
   2-octadecanoyl-sn-glycerol 3-phosphate [periplasm] => 2-octadecanoyl-sn-glycerol 3-phosphate [cytoplasm]
   Genes: G_KAA5921561__46__1

134. 2-Acyl-sn-glycero-3-phosphatidate (n-C16:0) transporter via facilitated diffusion (periplasm) (2AGPA160tipp)
   2-hexadecanoyl-sn-glycerol 3-phosphate [periplasm] => 2-hexadecanoyl-sn-glycerol 3-phosphate [cytoplasm]
   Genes: G_KAA5921561__46__1

135. 2-Acyl-sn-glycero-3-phosphatidate (n-C14:0) transporter via facilitated diffusion (periplasm) (2AGPA140tipp)
   2-tetradecanoyl-sn-glycerol 3-phosphate [periplasm] => 2-tetradecanoyl-sn-glycerol 3-phosphate [cytoplasm]
   Genes: G_KAA5921561__46__1

136. 2-Acyl-sn-glycero-3-phosphoethanolamine (n-C18:1) transporter via facilitated diffusion (periplasm) (2AGPE181tipp)
   2-Acyl-sn-glycero-3-phosphoethanolamine (n-C18:1) [periplasm] => 2-Acyl-sn-glycero-3-phosphoethanolamine (n-C18:1) [cytoplasm]
   Genes: G_KAA5921561__46__1

137. 2-Acyl-sn-glycero-3-phosphoglycerol (n-C12:0) transporter via facilitated diffusion (periplasm) (2AGPG120tipp)
   2-Acyl-sn-glycero-3-phosphoglycerol (n-C12:0) [periplasm] => 2-Acyl-sn-glycero-3-phosphoglycerol (n-C12:0) [cytoplasm]
   Genes: G_KAA5921561__46__1